NceranaeBRL01 (maureencarey/paradigm), a genome-scale metabolic model of an organism or community that the file does not name: subsystems with one or two reactions
The model file names no subsystems; reactions are grouped by the subsystem or pathway that their identifiers have in BiGG, VMH, KEGG or MetaCyc, so a group may be only a fragment of its pathway.

Methionine Metabolism
1. Methionine adenosyltransferase, EC 2.5.1.6
   ATP + H2O + L-Methionine => S-Adenosyl-L-methionine + Phosphate + Diphosphate  (cytosol)
   Genes: NCER_100321-t26_1-p1
2. Diphthine synthase, EC 2.1.1.98
   S-Adenosyl-L-methionine + 2 3 Carboxy 3 aminopropyl L histidine => S-Adenosyl-L-homocysteine + 2 3 Carboxy 3 methylammonio propyl L histidine + H+  (cytosol)
   Genes: NCER_101909-t26_1-p1

Biomass and maintenance functions
1. Nucleoside-triphosphatase (ATP), EC 3.6.4.11, 3.6.3.27, 3.6.4.2, 3.6.3.15, 3.6.4.4, 3.6.3.12, 3.6.3.20, 3.6.4.9, 3.6.3.25, 3.6.3.28, 3.6.3.22, 3.6.3.5, 3.6.3.37, 3.6.3.50, 3.6.3.51, 3.6.3.6, 3.6.3.7, 3.6.4.12, 3.6.3.46, 3.6.4.3, 3.6.4.6, 3.6.3.1, 3.6.3.9, 3.6.3.19, 3.6.3.39, 3.6.3.54, 3.6.4.10, 3.6.1.3, 3.6.4.8, 3.6.3.38, 3.6.3.26, 3.6.3.3, 3.6.3.2, 3.6.3.23, 3.6.3.21, 3.6.3.29, 3.6.3.42, 3.6.3.17, 3.6.3.40, 3.6.3.32, 3.6.3.43, 3.6.3.47, 3.6.3.30, 3.6.3.31, 3.6.3.44, 3.6.3.4, 3.6.1.8, 3.6.3.48, 3.6.3.53, 3.6.4.1, 3.6.3.8, 3.6.4.5, 3.6.3.18, 3.6.3.24, 3.6.1.5, 3.6.3.36, 3.6.3.14, 3.6.3.34, 3.6.3.41, 3.6.3.35, 3.6.4.7, 3.6.3.33, 3.6.3.52, 3.6.4.13, 3.6.3.10, 3.6.3.11, 3.6.3.16, 3.6.1.15, 3.6.3.49
   ATP + H2O => ADP + H+ + Phosphate  (cytosol)
   Genes: NCER_101048-t26_1-p1 or NCER_101274-t26_1-p1 or NCER_101680-t26_1-p1 or NCER_101994-t26_1-p1 or NCER_102023-t26_1-p1
2. ATP maintenance requirement, EC 3.6.4.11, 3.6.3.27, 3.6.4.2, 3.6.3.15, 3.6.4.4, 3.6.3.12, 3.6.3.20, 3.6.4.9, 3.6.3.25, 3.6.3.28, 3.6.3.22, 3.6.3.5, 3.6.3.37, 3.6.3.50, 3.6.3.51, 3.6.3.6, 3.6.3.7, 3.6.4.12, 3.6.3.46, 3.6.4.3, 3.6.4.6, 3.6.3.1, 3.6.3.9, 3.6.3.19, 3.6.3.39, 3.6.3.54, 3.6.4.10, 3.6.1.3, 3.6.4.8, 3.6.3.38, 3.6.3.26, 3.6.3.3, 3.6.3.2, 3.6.3.23, 3.6.3.21, 3.6.3.29, 3.6.3.42, 3.6.3.17, 3.6.3.40, 3.6.3.32, 3.6.3.43, 3.6.3.47, 3.6.3.30, 3.6.3.31, 3.6.3.44, 3.6.3.4, 3.6.1.8, 3.6.3.48, 3.6.3.53, 3.6.4.1, 3.6.3.8, 3.6.4.5, 3.6.3.18, 3.6.3.24, 3.6.1.5, 3.6.3.36, 3.6.3.14, 3.6.3.34, 3.6.3.41, 3.6.3.35, 3.6.4.7, 3.6.3.33, 3.6.3.52, 3.6.4.13, 3.6.3.10, 3.6.3.11, 3.6.3.16, 3.6.1.15, 3.6.3.49
   ATP + H2O => ADP + H+ + Phosphate  (cytosol)

Aminosugars metabolism
1. N acetylglucosamine 6 phosphate synthase, EC 2.3.1.4
   Acetyl-CoA + D-Glucosamine 6-phosphate => N-Acetyl-D-glucosamine 6-phosphate + Coenzyme A + H+  (cytosol)
   Genes: NCER_101009-t26_1-p1
2. Phosphoacetylglucosamine mutase, EC 5.4.2.3
   N-Acetyl-D-glucosamine 6-phosphate => N-Acetyl-D-glucosamine 1-phosphate  (cytosol)
   Genes: NCER_100272-t26_1-p1

Arabinose Metabolism
1. D arabinose 1 dehydrogenase  NADP, EC 1.1.1.117
   D Arabinose + Nicotinamide adenine dinucleotide phosphate => D Arabinono 1 4 lactone + H+ + Nicotinamide adenine dinucleotide phosphate - reduced  (cytosol)
   Genes: NCER_101329-t26_1-p1
2. ARAB1D1, EC 1.1.1.116, 1.1.1.117
   D Arabinose + Nicotinamide adenine dinucleotide => D Arabinono 1 4 lactone + H+ + Nicotinamide adenine dinucleotide - reduced  (cytosol)
   Genes: NCER_101329-t26_1-p1

Transport, Peroxisomal
1. H2O transport  peroxisomal
   H2O [cytosol] => H2O [compartment x]
   Genes: NCER_102220-t26_1-p1

Teichoic acid biosynthesis
1. Glycerol-3-phosphate cytidylyltransferase, EC 2.7.7.39
   CTP + Glycerol 3-phosphate + H+ => CDPglycerol + Diphosphate  (cytosol)
   Genes: NCER_102057-t26_1-p1

Gluconeogenesis
1. Pyruvate dehydrogenase (lipoamide), EC 1.2.4.1
   H+ + Lipoamide + Pyruvate => S-Acetyldihydrolipoamide + CO2  (cytosol)
   Genes: NCER_101862-t26_1-p1

ATP-driven transport
1. L-arginine transport via ABC system, EC 3.6.3.21
   L-Arginine [extracellular space] + ATP [cytosol] + H2O [cytosol] => ADP [cytosol] + L-Arginine [cytosol] + H+ [cytosol] + Phosphate [cytosol]
   Genes: NCER_100637-t26_1-p1

Lipid & Cell Wall Metabolism
1. GRTT2
   3-hydroxy-geranyl diphsophate + Isopentenyl diphosphate => 3-hydroxy-farnesyl diphosphate + Diphosphate  (cytosol)
   Genes: NCER_100483-t26_1-p1
2. FRTT2
   3-hydroxy-farnesyl diphosphate + Isopentenyl diphosphate => 3-hydroxy-geranylgeranyl diphosphate + Diphosphate  (cytosol)
   Genes: NCER_100483-t26_1-p1

Transport, chloroplast
1. H2O transport, chloroplast
   H2O [cytosol] => H2O [chloroplast]
   Genes: NCER_102220-t26_1-p1

Drug metabolism - other enzymes
1. Cytochrome P-450 reductase, cytosol, EC 1.6.2.4
   Oxidized flavoprotein (cytochrome P-450) + H+ + Nicotinamide adenine dinucleotide phosphate - reduced => Reduced flavoprotein (cytochrome P-450) + Nicotinamide adenine dinucleotide phosphate  (cytosol)
   Genes: NCER_100157-t26_1-p1

Nitrogen metabolism
1. Nitrate reductase (NADH), EC 1.7.1.1, 1.7.1.2
   H+ + Nicotinamide adenine dinucleotide - reduced + Nitrate => H2O + Nicotinamide adenine dinucleotide + Nitrite  (cytosol)
   Genes: NCER_100176-t26_1-p1

Benzoate degradation
1. 3-oxoadipyl-CoA thiolase, EC 2.3.1.174, 2.3.1.16
   Coenzyme A + 3-Oxoadipyl-CoA => Acetyl-CoA + Succinyl-CoA  (cytosol)
   Genes: NCER_101355-t26_1-p1

Pyruvate metabolism
1. Acetyl-CoA synthetase, EC 6.2.1.1
   Acetate + ATP + Coenzyme A => Acetyl-CoA + AMP + Diphosphate  (cytosol)
   Genes: NCER_101037-t26_1-p1 or NCER_101275-t26_1-p1

Alanine and Aspartate Metabolism
1. Asparagine synthase (glutamine-hydrolysing), EC 6.3.5.4
   L-Aspartate + ATP + L-Glutamine + H2O => AMP + L-Asparagine + L-Glutamate + H+ + Diphosphate  (cytosol)
   Genes: NCER_100902-t26_1-p1
2. Asparagine synthetase, EC 6.3.1.1, 6.3.5.4
   L-Aspartate + ATP + Ammonium => AMP + L-Asparagine + H+ + Diphosphate  (cytosol)
   Genes: NCER_100121-t26_1-p1

Glycine and Serine Metabolism
1. Glycine C-acetyltransferase, EC 2.3.1.29, 2.3.1.37
   Acetyl-CoA + Glycine => L-2-Amino-3-oxobutanoate + Coenzyme A  (cytosol)
   Genes: NCER_100800-t26_1-p1

ROS Detoxification
1. Superoxide dismutase, EC 1.15.1.1
   2 H+ + 2 Superoxide anion => Hydrogen peroxide + O2  (cytosol)
   Genes: NCER_100641-t26_1-p1

Cofactor and Prosthetic Group Metabolism
1. Hydrogen peroxide reductase (thioredoxin), EC 1.11.1.16
   Hydrogen peroxide + Reduced thioredoxin => 2 H2O + Oxidized thioredoxin  (cytosol)
   Genes: NCER_100213-t26_1-p1

Pentose and glucuronate interconversions
1. Arabinose reductase, EC 1.1.1.2, 1.1.1.21
   L-Arabinose + H+ + Nicotinamide adenine dinucleotide phosphate - reduced => L Arabinitol + Nicotinamide adenine dinucleotide phosphate  (cytosol)
   Genes: NCER_101329-t26_1-p1

Riboflavin metabolism
1. 2 5 diamino 6 ribitylamino 4 3H  pyrimidinone 5  phosphate deaminase
   2 5 diamino 6 ribitylamino 4 3H pyrimidinone 5 phosphate + H2O + H+ => 5-Amino-6-(5'-phosphoribitylamino)uracil + Ammonium  (cytosol)
   Genes: NCER_100916-t26_1-p1

Fatty acid biosynthesis
1. Fatty acid  CoA ligase  octadecynoate
   ATP + Coenzyme A + Octadecadienoate n C182 => AMP + Octadecynoyl CoA n C182CoA + Diphosphate  (cytosol)
   Genes: NCER_101315-t26_1-p1

Cholesterol metabolism
1. Farnesyltranstransferase, EC 2.5.1.29
   Farnesyl diphosphate + Isopentenyl diphosphate => Geranylgeranyl diphosphate + Diphosphate  (cytosol)
   Genes: NCER_100483-t26_1-p1
2. Hydroxymethylglutaryl CoA synthase, EC 2.3.3.10
   Coenzyme A + H+ + Hydroxymethylglutaryl CoA => Acetoacetyl-CoA + Acetyl-CoA + H2O  (cytosol)
   Genes: NCER_100354-t26_1-p1

Transport, Mitochondrial
1. H2O transport  mitochondrial
   H2O [cytosol] => H2O [mitochondrion]
   Genes: NCER_102220-t26_1-p1 (can also be spontaneous)

Xylose Metabolism
1. Xylose reductase, EC 1.1.1.21, 1.1.1.307
   H+ + Nicotinamide adenine dinucleotide phosphate - reduced + D-Xylose => Nicotinamide adenine dinucleotide phosphate + Xylitol  (cytosol)
   Genes: NCER_101329-t26_1-p1

Pyrimidine metabolism
1. Nucleoside-triphosphatase (UTP), EC 3.6.1.39, 3.6.1.5, 3.6.1.15
   H2O + UTP => H+ + Phosphate + UDP  (cytosol)
   Genes: NCER_101274-t26_1-p1

Amino sugar and nucleotide sugar metabolism
1. L-glutamine:D-fructose-6-phosphate isomerase (deaminating), EC 2.6.1.16
   Beta-D-Fructose 6-phosphate + L-Glutamine => D-Glucosamine 6-phosphate + L-Glutamate  (cytosol)
   Genes: NCER_100735-t26_1-p1

Carbohydrates and related molecules
1. Arabinose reductase, EC 1.1.1.2, 1.1.1.21
   L-Arabinose + H+ + Nicotinamide adenine dinucleotide phosphate - reduced => L Arabinitol + Nicotinamide adenine dinucleotide phosphate  (cytosol)
   Genes: NCER_101151-t26_1-p1

Phosphate and sulfur
1. Sulfite reductase  NADPH2, EC 1.8.1.2
   3 H2O + Hydrogen sulfide + 3 Nicotinamide adenine dinucleotide phosphate => 4 H+ + 3 Nicotinamide adenine dinucleotide phosphate - reduced + Sulfite  (cytosol)
   Genes: NCER_100157-t26_1-p1

Inorganic Ion Transport and Metabolism
1. Zinc (Zn+2) ABC transporter, efflux (periplasm), EC 3.6.3.5
   ATP [cytosol] + H2O [cytosol] + Zinc [cytosol] => ADP [cytosol] + H+ [cytosol] + Phosphate [cytosol] + Zinc [periplasm]
   Genes: NCER_101270-t26_1-p1

Complex Alcohol Metabolism
1. Aldehyde dehydrogenase  2 methylbutanol  NADP, EC 1.1.1.2, 1.1.1.21
   2 methylbutyraldehyde + H+ + Nicotinamide adenine dinucleotide phosphate - reduced => 2 methyl 1 butanol + Nicotinamide adenine dinucleotide phosphate  (cytosol)
   Genes: NCER_101329-t26_1-p1

Other Amino Acid Metabolism
1. Glycylpeptide N tetradecanoyltransferase, EC 2.3.1.97
   Glycylpeptide + Tetradecanoyl-CoA (n-C14:0CoA) => Coenzyme A + N Tetradecanoylglycylpeptide  (cytosol)
   Genes: NCER_100018-t26_1-p1

Purine metabolism
1. Nucleoside diphosphate kinase  ATPIDP, EC 2.7.4.6
   ATP + IDP => ADP + ITP  (cytosol)
   Genes: NCER_101309-t26_1-p1

Phospholipid Metabolism
1. Phospholipase B  phosphatidylcholine   yeast specific
   H2O + 0.005 Phosphatidylcholine yeast specific => 0.02 Decanoate (n-C10:0) + 0.06 Dodecanoate (n-C12:0) + 0.5 Sn-Glycero-3-phosphocholine + H+ + 0.27 Hexadecanoate (n-C16:0) + 0.17 Hexadecenoate (n-C16:1) + 0.05 Octadecanoate (n-C18:0) + 0.24 Octadecenoate (n-C18:1) + 0.09 Octadecadienoate n C182 + 0.1 Tetradecanoate (n-C14:0)  (cytosol)
   Genes: NCER_100628-t26_1-p1

Sphingolipid metabolism
1. Serine C palmitoyltransferase, EC 2.3.1.50
   H+ + Palmitoyl-CoA (n-C16:0CoA) + L-Serine => 3 Dehydrosphinganine + CO2 + Coenzyme A  (cytosol)
   Genes: (NCER_100379-t26_1-p1 and NCER_100800-t26_1-p1) or NCER_100800-t26_1-p1

Lipopolysaccharide Biosynthesis / Recycling
1. Glucosyltransferase I LPS R1 core synthesis
   R1 glucosyl inner core oligosaccharide lipid A with laurate + UDPglucose => R1 glucosyl glucosyl inner core oligosaccharide lipid A with laurate + H+ + UDP  (cytosol)
   Genes: NCER_102274-t26_1-p1
2. Glucosyltransferase I LPS R1 core synthesis
   R1 glucosyl inner core oligosaccharide lipid A + UDPglucose => R1 glucosyl glucosyl inner core oligosaccharide lipid A + H+ + UDP  (cytosol)
   Genes: NCER_102274-t26_1-p1

Quinone Biosynthesis
1. HBZOPT6
   4-Hydroxybenzoate + All-trans-Octaprenyl diphosphate (5 repeating units) => 3 Hexaprenyl 4 hydroxybenzoate + Diphosphate  (cytosol)
   Genes: NCER_100483-t26_1-p1 or NCER_100941-t26_1-p1

Nitrite metabolism
1. NTRARz
   Nitrate + Reduced thioredoxin => H2O + Nitrite + Oxidized thioredoxin  (cytosol)
   Genes: NCER_100213-t26_1-p1

Cell wall
1. Lipoteichoic acid synthesis  n24   unliked  D alanine substituted
   2400 D-Alanine + 2400 ATP + 2400 CDPglycerol + Diglucosyl 1 2 diacylglycerol + 2400 H2O => 2400 AMP + 2400 CMP + 4800 H+ + Lipoteichoic acid n24 linked D alanine substituted + 2400 Diphosphate  (cytosol)
   Genes: NCER_101315-t26_1-p1

Arginine and proline metabolism
1. Aminopeptidase (pro-gly)
   H2O + L-Prolinylglycine => Glycine + L-Proline  (cytosol)
   Genes: NCER_100622-t26_1-p1 or NCER_101262-t26_1-p1

Anaplerotic Reactions
1. Inorganic diphosphatase, EC 3.6.1.1
   H2O + Diphosphate => H+ + 2 Phosphate  (cytosol)
   Genes: NCER_100598-t26_1-p1

Fatty Acid Degradation
1. Fatty acid  CoA ligase  tetradecanoate
   ATP + Coenzyme A + Tetradecanoate (n-C14:0) => AMP + Diphosphate + Tetradecanoyl-CoA (n-C14:0CoA)  (cytosol)
   Genes: NCER_101315-t26_1-p1

Translation
1. Pseudouridylate synthase
   2 H+ + Alpha-D-Ribose 5-phosphate + Uracil => H2O + Pseudouridine 5 phosphate C9H11N2O9P  (cytosol)
   Genes: NCER_100916-t26_1-p1

Central Metabolism
1. Glycerol-3-phosphate dehydrogenase (FAD), EC 1.1.99.5, 1.1.5.3
   Flavin adenine dinucleotide oxidized + Glycerol 3-phosphate => Dihydroxyacetone phosphate + Flavin adenine dinucleotide reduced  (cytosol)
   Genes: NCER_100642-t26_1-p1

Transport, flagella
1. H2O periplasm transport
   H2O [cytosol] => H2O [compartment f]
   Genes: NCER_102220-t26_1-p1

N-Glycan biosynthesis
1. Dolichyl-phosphate beta-D-mannosyltransferase
   Dolichol phosphate C15H27O4P + GDP-D-mannose => Dolichyl phosphate D mannose + GDP  (cytosol)
   Genes: NCER_102274-t26_1-p1

Alternate Carbon, Butanediol Metabolism
1. Acetoin dehydrogenase
   R Acetoin + Coenzyme A + Nicotinamide adenine dinucleotide => Acetaldehyde + Acetyl-CoA + H+ + Nicotinamide adenine dinucleotide - reduced  (cytosol)
   Genes: (NCER_100821-t26_1-p1 and NCER_101862-t26_1-p1) or NCER_100451-t26_1-p1

Phosphoglycerolipid metabolism
1. CDP-diacylglycerol synthase (18:1(9Z)/16:0)
   CTP + H+ + 1-(9Z)-octadecenoyl,2-hexadecanoyl-sn-glycerol 3-phosphate => CDP-1-(11Z)-octadecenoyl,2-hexadecanoyl-sn-glycerol + Diphosphate  (cytosol)

Pyruvate metabolism;Glyoxylate metabolism
1. (FeFe)-hydrogenase, cytoplasm, EC 1.12.7.2, 1.12.99.-
   2 Reduced ferredoxin => 2 Oxidized ferredoxin + Hydrogen + 2 H+  (cytosol)

Starch and sucrose metabolism
1. Alpha,alpha-trehalase, EC 3.2.1.28
   H2O + Trehalose => 2 D-Glucose  (extracellular space)

Glycolysis/Gluconeogensis/Butanoate metabolism
1. Acetolactate synthase (step 1)
   H+ + Pyruvate + Thiamine diphosphate => 2-(alpha-Hydroxyethyl)thiamine diphosphate + CO2  (cytosol)

Energy Metabolism
1. ATP synthase (10 protons for three ATP)
   3 ADP [cytosol] + 10 H+ [extracellular space] + 3 Phosphate [cytosol] => 3 ATP [cytosol] + 3 H2O [cytosol] + 7 H+ [cytosol]

Selenoamino acid metabolism
1. Selenite:ferredoxin oxidoreductase, cytosol, EC 1.8.7.1
   6 Reduced ferredoxin + Selenite => 6 Oxidized ferredoxin + 3 H2O + 6 H+ + Selenide  (cytosol)

Amino acids and related molecules
1. Gamma glutamyltransferase, EC 3.4.19.13
   Reduced glutathione + H2O => Cys Gly + L-Glutamate  (extracellular space)

Folate Metabolism
1. Tetrahydrofolate aminomethyltransferase, EC 2.1.2.10
   H2O + 5,10-Methenyltetrahydrofolate => 5-Formyltetrahydrofolate + H+  (cytosol)